A KEGG organism pathway
Organism: Streptococcus suis S735 (serotype 2) (Prokaryotes > Bacteria > Bacilli > Streptococcus)
The steps and any description are KEGG's general ones. This genome's genes are matched to them by orthology.

## Reactions
* 1-Acyl-sn-glycerol 3-phosphate => Phosphatidate. Phosphatidate + CoA <=> 1-Acyl-sn-glycerol 3-phosphate + Acyl-CoA (R02241, EC 2.3.1.51). Catalysed by 1-acyl-sn-glycerol-3-phosphate acyltransferase: YYK_02895.
* Glycerol => sn-Glycerol 3-phosphate. ATP + Glycerol <=> ADP + sn-Glycerol 3-phosphate (R00847, EC 2.7.1.30). Catalysed by glycerol kinase: glpK (YYK_03215).
* Acyl phosphate + sn-Glycerol 3-phosphate => 1-Acyl-sn-glycerol 3-phosphate. Acyl phosphate + sn-Glycerol 3-phosphate <=> 1-Acyl-sn-glycerol 3-phosphate + Orthophosphate (R12241, EC 2.3.1.275). Catalysed by acyl phosphate:glycerol-3-phosphate acyltransferase: YYK_03385.
* 1,2-Diacyl-sn-glycerol => Phosphatidate. ATP + 1,2-Diacyl-sn-glycerol <=> ADP + Phosphatidate (R02240, EC 2.7.1.107). Catalysed by diacylglycerol kinase (ATP): YYK_04855.
* Diglucosyldiacylglycerol => Glycerophosphoglycoglycerolipid. Phosphatidylglycerol + Diglucosyldiacylglycerol <=> 1,2-Diacyl-sn-glycerol + Glycerophosphoglycoglycerolipid (R05081, EC 2.7.8.20). Catalysed by lipoteichoic acid synthase: YYK_05240.
* Digalactosyl-diacylglycerol => 1,2-Diacyl-3-beta-D-galactosyl-sn-glycerol. Digalactosyl-diacylglycerol + H2O <=> 1,2-Diacyl-3-beta-D-galactosyl-sn-glycerol + D-Galactose (R04470, EC 3.2.1.22). Catalysed by alpha-galactosidase: YYK_00750, YYK_06530.
* 1,2-Diacyl-sn-glycerol => 1,2-Diacyl-3-alpha-D-glucosyl-sn-glycerol. UDP-glucose + 1,2-Diacyl-sn-glycerol <=> UDP + 1,2-Diacyl-3-alpha-D-glucosyl-sn-glycerol (R10850, EC 2.4.1.337). Catalysed by 1,2-diacylglycerol 3-alpha-glucosyltransferase: YYK_05725.
* 1,2-Diacyl-3-alpha-D-glucosyl-sn-glycerol => alpha-Kojibiosyldiacylglycerol. UDP-glucose + 1,2-Diacyl-3-alpha-D-glucosyl-sn-glycerol <=> UDP + alpha-Kojibiosyldiacylglycerol (R05164, EC 2.4.1.208). Catalysed by 1,2-diacylglycerol-3-alpha-glucose alpha-1,2-glucosyltransferase: YYK_05730.
* alpha-Kojibiosyldiacylglycerol => Glycerophosphoglycoglycerolipid. Phosphatidylglycerol + alpha-Kojibiosyldiacylglycerol <=> 1,2-Diacyl-sn-glycerol + Glycerophosphoglycoglycerolipid (R10849, EC 2.7.8.20). Catalysed by lipoteichoic acid synthase: YYK_05240.
* Glycerol <=> Glycerone. Glycerol + NAD+ <=> Glycerone + NADH + H+ (R01034, EC 1.1.1.6). Catalysed by glycerol dehydrogenase: gldA (YYK_03185).
* Glycerone => Glycerone phosphate. Phosphoenolpyruvate + Glycerone <=> Pyruvate + Glycerone phosphate (R01012, EC 2.7.1.121). Catalysed by phosphoenolpyruvate---glycerone phosphotransferase subunit DhaK: YYK_08415; phosphoenolpyruvate---glycerone phosphotransferase subunit DhaL: YYK_08420; phosphoenolpyruvate---glycerone phosphotransferase subunit DhaM: YYK_08425.
* D-Glycerate => 2-Phospho-D-glycerate. D-Glycerate + ATP <=> 2-Phospho-D-glycerate + ADP (R08572, EC 2.7.1.165). Catalysed by glycerate 2-kinase: YYK_06365.
* Acyl-[acyl-carrier protein] => Acyl phosphate. Acyl-[acyl-carrier protein] + Orthophosphate <=> Acyl phosphate + Acyl-carrier protein (R12240, EC 2.3.1.274). Catalysed by phosphate acyltransferase: YYK_00115.

Name of this pathway: Glycerolipid metabolism - Streptococcus suis S735 (serotype 2)
KEGG pathway sup00561
Class: Metabolism > Lipid metabolism
